Organism: Saccharomyces cerevisiae
Category: Metabolite Pathway / Metabolic

Summary
Phosphatidyl ethanolamine reacts with S-adenosylmethionine through a phosphatdylethanolamine N-methyltransferase resulting in the release of hydrogen ion and S-adenosylhomocysteine an a PE-NMe. The PE-NMe reacts with S'-adenosylmethionine through a phosphotidyl-N-methylethanolamine N-methyltransferase resulting in the release of hydrogen ion, s-adenosylhomocysteine and PE-NMe2. The PE-NMe2 reacts with s-adenosylmethionine through a phosphotidyl-N-methylethanolamine N-methyltransferase resuilting in the release of hydrogen ion, s-adenosylhomocysteine and PC

Steps
1. PE(12:0/16:1(9Z)) + S-Adenosylmethionine => S-Adenosylhomocysteine + Hydrogen Ion + PE-NMe(12:0/16:1(9Z)); catalyst: Phosphatidylethanolamine N-methyltransferase (CHO2); EC 2.1.1.17
2. S-Adenosylmethionine + PE-NMe(12:0/16:1(9Z)) => S-Adenosylhomocysteine + Hydrogen Ion + PE-NMe2(12:0/16:1(9Z)); catalyst: Phosphatidyl-N-methylethanolamine N-methyltransferase (OPI3); EC 2.1.1.17,2.1.1.71
3. PE-NMe2(12:0/16:1(9Z)) + S-Adenosylmethionine => S-Adenosylhomocysteine + PC(12:0/16:1(9Z)) + Hydrogen Ion; catalyst: Phosphatidyl-N-methylethanolamine N-methyltransferase (OPI3)

Proteins
Phosphatidyl-N-methylethanolamine N-methyltransferase (OPI3, P05375); Phosphatidylethanolamine N-methyltransferase (CHO2, P05374)

Metabolites
Hydrogen Ion; PC(12:0/16:1(9Z)); PE(12:0/16:1(9Z)); PE-NMe(12:0/16:1(9Z)); PE-NMe2(12:0/16:1(9Z)); S-Adenosylhomocysteine; S-Adenosylmethionine

References
PMID 20656373, PMID 11115895, PMID 16246068, PMID 8585325, PMID 2445736, PMID 9169869, PMID 8840504, PMID 8641269

Pathway: Phosphatidylcholine Biosynthesis PC(12:0/16:1(9Z)) (SMP0002567, PW002837)